One subsystem of microbacterium_CSC_031_model annotated_curated (pnnl-predictive-phenomics/concerto), a genome-scale metabolic model of an organism or community that the file does not name: 7 reactions.
The model file names no subsystems; reactions are grouped by the subsystem or pathway that their identifiers have in BiGG, VMH, KEGG or MetaCyc, so a group may be only a fragment of its pathway.

reaction | equation | compartment | EC | gene rule | PMID
4 hydroxyphenylacetate 3 monooxygenase FADH2 | 4-Hydroxyphenylacetate [C_c] + FADH2 [C_c] + O2 [cytosol] => 3-4-Dihydroxyphenylacetate [C_c] + FAD [C_c] + H2O [cytosol] | several | 1.14.14.9 | - | -
3 4 dihydroxyphenylacetate 2 3 dioxygenase | 3-4-Dihydroxyphenylacetate [C_c] + O2 [cytosol] => 2-Hydroxy-5-carboxymethylmuconate-Semialdehyde [C_c] + H+ [cytosol] | several | 1.13.11.15 | - | -
4 carboxy 2 hydroxymuconate 6 semialdehyde dehydrogenase | 2-Hydroxy-5-carboxymethylmuconate-Semialdehyde [C_c] + H2O [cytosol] + NAD+ [C_c] => 5-Carboxymethyl-2-hydroxymuconate [C_c] + 2 H+ [cytosol] + NADH [C_c] | several | 1.1.1.312, 1.2.1.60 | - | -
5 carboxymethyl 2 hydroxymuconate delta isomerase | 5-Carboxymethyl-2-hydroxymuconate => 5-Carboxy-2-oxohept-3-enedioate | C_c | 5.3.3.10 | - | -
5 carboxy 2 oxohept 3 enedioate decarboxylation | 5-Carboxy-2-oxohept-3-enedioate [C_c] + H+ [cytosol] => 2-Hydroxyhepta-2-4-dienedioate [C_c] + CO2 [C_c] | several | - | - | -
2hh24dd hydratase | 2-Hydroxyhepta-2-4-dienedioate [C_c] + H2O [cytosol] => 4-Hydroxy-2-ketopimelate [C_c] | several | - | - | -
4h2kpi Lyase | 4-Hydroxy-2-ketopimelate => Pyruvate + Succinic semialdehyde | C_c | 4.1.2.52 | - | -

Subsystem: 4 hydroxyphenylacetate catabolism